Pathway: Carbon metabolism - Rhodococcus rhodochrous
KEGG pathway rrt01200
Organism: Rhodococcus rhodochrous (Prokaryotes > Bacteria > Actinomycetota > Rhodococcus)
Genes are placed on KEGG's reference pathway by orthology. The organism may not use every step.
Class: Pathway map

Carbon metabolism is the most basic aspect of life. This map presents an overall view of central carbon metabolism, where the number of carbons is shown for each compound denoted by a circle, excluding a cofactor (CoA, CoM, THF, or THMPT) that is replaced by an asterisk. The map contains carbon utilization pathways of glycolysis (map00010), pentose phosphate pathway (map00030), and citrate cycle (map00020), and six known carbon fixation pathways (map00710 and map00720) as well as some pathways of methane metabolism (map00680). The six carbon fixation pathways are: (1) reductive pentose phosphate cycle (Calvin cycle) in plants and cyanobacteria that perform oxygenic photosynthesis, (2) reductive citrate cycle in photosynthetic green sulfur bacteria and some chemolithoautotrophs, (3) 3-hydroxypropionate bi-cycle in photosynthetic green nonsulfur bacteria, two variants of 4-hydroxybutyrate pathways in Crenarchaeota called (4) hydroxypropionate-hydroxybutyrate cycle and (5) dicarboxylate-hydroxybutyrate cycle, and (6) reductive acetyl-CoA pathway in methanogenic bacteria.

## Pentose phosphate pathway (Pentose phosphate cycle) (module M00004, complete in this genome)
1. beta-D-Glucose 6-phosphate => D-Glucono-1,5-lactone 6-phosphate. beta-D-Glucose 6-phosphate + NADP+ <=> D-Glucono-1,5-lactone 6-phosphate + NADPH + H+ (R02736, EC 1.1.1.363, 1.1.1.49). Catalysed by glucose-6-phosphate 1-dehydrogenase: zwf (4535765_02223). Alternatively: beta-D-Glucose 6-phosphate + NAD+ <=> D-Glucono-1,5-lactone 6-phosphate + NADH + H+ (R10907, EC 1.1.1.363). Catalysed by glucose-6-phosphate 1-dehydrogenase: zwf.
2. D-Glucono-1,5-lactone 6-phosphate => 6-Phospho-D-gluconate. D-Glucono-1,5-lactone 6-phosphate + H2O <=> 6-Phospho-D-gluconate (R02035, EC 3.1.1.31). Catalysed by 6-phosphogluconolactonase: pgl (4535765_02221).
3. 6-Phospho-D-gluconate => D-Ribulose 5-phosphate. 6-Phospho-D-gluconate + NADP+ <=> D-Ribulose 5-phosphate + CO2 + NADPH + H+ (R01528, EC 1.1.1.44). Catalysed by 6-phosphogluconate dehydrogenase: yqjI_2 (4535765_02720). Alternatively: 6-Phospho-D-gluconate + NAD+ <=> D-Ribulose 5-phosphate + CO2 + NADH + H+ (R10221, EC 1.1.1.343). Catalysed by 6-phosphogluconate dehydrogenase: yqjI_2.
4. D-Ribulose 5-phosphate <=> D-Xylulose 5-phosphate (R01529, EC 5.1.3.1). Catalysed by ribulose-phosphate 3-epimerase: rpe (4535765_02198).
5. From the product of step 3: D-Ribulose 5-phosphate <=> D-Ribose 5-phosphate. D-Ribose 5-phosphate <=> D-Ribulose 5-phosphate (R01056, EC 5.3.1.6). Catalysed by ribose 5-phosphate isomerase B: rpiB (4535765_01810).
6. D-Ribose 5-phosphate + D-Xylulose 5-phosphate <=> Sedoheptulose 7-phosphate + D-Glyceraldehyde 3-phosphate. Sedoheptulose 7-phosphate + D-Glyceraldehyde 3-phosphate <=> D-Ribose 5-phosphate + D-Xylulose 5-phosphate (R01641, EC 2.2.1.1). Catalysed by transketolase: tkt (4535765_02225), tktB (4535765_02366), dxs_2 (4535765_02367).
7. Sedoheptulose 7-phosphate + D-Glyceraldehyde 3-phosphate <=> D-Erythrose 4-phosphate + D-Fructose 6-phosphate (R08575, EC 2.2.1.2). Catalysed by transaldolase: tal (4535765_02224).
8. D-Erythrose 4-phosphate + D-Xylulose 5-phosphate <=> D-Fructose 6-phosphate + D-Glyceraldehyde 3-phosphate. D-Fructose 6-phosphate + D-Glyceraldehyde 3-phosphate <=> D-Erythrose 4-phosphate + D-Xylulose 5-phosphate (R01067, EC 2.2.1.1). Catalysed by transketolase: tkt, tktB, dxs_2.
9. D-Fructose 6-phosphate <=> alpha-D-Glucose 6-phosphate. alpha-D-Glucose 6-phosphate <=> D-Fructose 6-phosphate (R13199, EC 5.3.1.9). Catalysed by glucose-6-phosphate isomerase: pgi_1 (4535765_01033), pgi_2 (4535765_04397).
10. alpha-D-Glucose 6-phosphate <=> beta-D-Glucose 6-phosphate (R02739, EC 5.3.1.9). Catalysed by glucose-6-phosphate isomerase: pgi_1, pgi_2.

## Glycolysis (Embden-Meyerhof pathway), glucose => pyruvate (module M00001, complete in this genome)
1. alpha-D-Glucose => alpha-D-Glucose 6-phosphate. ATP + alpha-D-Glucose <=> ADP + alpha-D-Glucose 6-phosphate (R01786, EC 2.7.1.2). Catalysed by glucokinase: glkA (4535765_02994), nanK (4535765_04212). Alternatively: Polyphosphate + alpha-D-Glucose <=> Polyphosphate + alpha-D-Glucose 6-phosphate (R02189, EC 2.7.1.63). Catalysed by polyphosphate glucokinase: ppgK (4535765_02068).
2. alpha-D-Glucose 6-phosphate <=> D-Fructose 6-phosphate. Reaction R13199 (pgi_1, pgi_2), as in step 9 of module M00004.
3. D-Fructose 6-phosphate => D-Fructose 1,6-bisphosphate. ATP + D-Fructose 6-phosphate <=> ADP + D-Fructose 1,6-bisphosphate (R00756, EC 2.7.1.11). Catalysed by 6-phosphofructokinase 2: pfkB_2 (4535765_02196); ATP-dependent phosphofructokinase / diphosphate-dependent phosphofructokinase: pfkA (4535765_03175).
4. D-Fructose 1,6-bisphosphate <=> Glycerone phosphate + D-Glyceraldehyde 3-phosphate (R01068, EC 4.1.2.13). Catalysed by fructose-bisphosphate aldolase, class II: fba (4535765_03982).
5. Glycerone phosphate <=> D-Glyceraldehyde 3-phosphate. D-Glyceraldehyde 3-phosphate <=> Glycerone phosphate (R01015, EC 5.3.1.1). Catalysed by triosephosphate isomerase (TIM): tpi (4535765_02210).
6. D-Glyceraldehyde 3-phosphate <=> 3-Phospho-D-glyceroyl phosphate. D-Glyceraldehyde 3-phosphate + Orthophosphate + NAD+ <=> 3-Phospho-D-glyceroyl phosphate + NADH + H+ (R01061, EC 1.2.1.12). Catalysed by glyceraldehyde 3-phosphate dehydrogenase (phosphorylating): gapA (4535765_02208), gap (4535765_02514).
7. 3-Phospho-D-glyceroyl phosphate <=> 3-Phospho-D-glycerate. ATP + 3-Phospho-D-glycerate <=> ADP + 3-Phospho-D-glyceroyl phosphate (R01512, EC 2.7.2.3). Catalysed by phosphoglycerate kinase: pgk (4535765_02209).
8. 3-Phospho-D-glycerate <=> 2-Phospho-D-glycerate. 2-Phospho-D-glycerate <=> 3-Phospho-D-glycerate (R01518, EC 5.4.2.11). Catalysed by 2,3-bisphosphoglycerate-dependent phosphoglycerate mutase: gpmA (4535765_03703).
9. 2-Phospho-D-glycerate <=> Phosphoenolpyruvate. 2-Phospho-D-glycerate <=> Phosphoenolpyruvate + H2O (R00658, EC 4.2.1.11). Catalysed by enolase 1/2/3: eno (4535765_01134).
10. Phosphoenolpyruvate => Pyruvate. ATP + Pyruvate <=> ADP + Phosphoenolpyruvate (R00200, EC 2.7.1.40). Catalysed by pyruvate kinase: pyk3 (4535765_02875).

## Citrate cycle (TCA cycle, Krebs cycle) (module M00009, complete in this genome)
1. Acetyl-CoA + Oxaloacetate <=> Citrate. Citrate + CoA <=> Acetyl-CoA + H2O + Oxaloacetate (R00351, EC 2.3.3.1, 2.3.3.5). Catalysed by citrate synthase: citA (4535765_00932), gltA (4535765_00939), prpC (4535765_03917).
2. Citrate => Isocitrate. Citrate <=> cis-Aconitate + H2O (R01325, EC 4.2.1.3). Catalysed by aconitate hydratase: acnA3_1 (4535765_01499), acnA (4535765_02245), acnA3_2 (4535765_03430). Then: Isocitrate <=> cis-Aconitate + H2O (R01900, EC 4.2.1.3). Catalysed by aconitate hydratase: acnA3_1, acnA, acnA3_2. Alternatively: Citrate <=> Isocitrate (R01324, EC 4.2.1.3). Catalysed by aconitate hydratase: acnA3_1, acnA, acnA3_2.
3. Isocitrate => 2-Oxoglutarate. Isocitrate + NADP+ <=> Oxalosuccinate + NADPH + H+ (R01899, EC 1.1.1.42). Catalysed by isocitrate dehydrogenase: icd_1 (4535765_02396), icd_2 (4535765_03432). Then: Oxalosuccinate <=> 2-Oxoglutarate + CO2 (R00268, EC 1.1.1.42). Catalysed by isocitrate dehydrogenase: icd_1, icd_2. Alternatively: Isocitrate + NADP+ <=> 2-Oxoglutarate + CO2 + NADPH + H+ (R00267, EC 1.1.1.42). Catalysed by isocitrate dehydrogenase: icd_1, icd_2.
4. 2-Oxoglutarate + Enzyme N6-(lipoyl)lysine => [Dihydrolipoyllysine-residue succinyltransferase] S-succinyldihydrolipoyllysine. 2-Oxoglutarate + Thiamin diphosphate <=> 3-Carboxy-1-hydroxypropyl-ThPP + CO2 (R00621, EC 1.2.4.2). Catalysed by multifunctional 2-oxoglutarate metabolism enzyme: sucA (4535765_01383). Then: 3-Carboxy-1-hydroxypropyl-ThPP + Enzyme N6-(lipoyl)lysine <=> [Dihydrolipoyllysine-residue succinyltransferase] S-succinyldihydrolipoyllysine + Thiamin diphosphate (R03316, EC 1.2.4.2). Catalysed by multifunctional 2-oxoglutarate metabolism enzyme: sucA. Alternatively: 2-Oxoglutarate + Enzyme N6-(lipoyl)lysine <=> [Dihydrolipoyllysine-residue succinyltransferase] S-succinyldihydrolipoyllysine + CO2 (R01700, EC 1.2.4.2). Catalysed by multifunctional 2-oxoglutarate metabolism enzyme: sucA.
5. [Dihydrolipoyllysine-residue succinyltransferase] S-succinyldihydrolipoyllysine => Succinyl-CoA + Enzyme N6-(dihydrolipoyl)lysine. Succinyl-CoA + Enzyme N6-(dihydrolipoyl)lysine <=> CoA + [Dihydrolipoyllysine-residue succinyltransferase] S-succinyldihydrolipoyllysine (R02570, EC 2.3.1.61). Catalysed by multifunctional 2-oxoglutarate metabolism enzyme: sucA.
6. Enzyme N6-(dihydrolipoyl)lysine => Enzyme N6-(lipoyl)lysine. Enzyme N6-(dihydrolipoyl)lysine + NAD+ <=> Enzyme N6-(lipoyl)lysine + NADH + H+ (R07618, EC 1.8.1.4). Catalysed by dihydrolipoyl dehydrogenase: lpd (4535765_03787).
  Alternative to steps 4-5: 2-Oxoglutarate <=> Succinyl-CoA. 2 Reduced ferredoxin + Succinyl-CoA + CO2 + 2 H+ <=> 2 Oxidized ferredoxin + 2-Oxoglutarate + CoA (R01197, EC 1.2.7.11, 1.2.7.3). Catalysed by 2-oxoglutarate/2-oxoacid ferredoxin oxidoreductase subunit alpha: 4535765_04272; 2-oxoglutarate/2-oxoacid ferredoxin oxidoreductase subunit beta: 4535765_04271.
7. Succinyl-CoA <=> Succinate. ATP + Succinate + CoA <=> ADP + Orthophosphate + Succinyl-CoA (R00405, EC 6.2.1.5). Catalysed by succinyl-CoA synthetase alpha subunit: sucD (4535765_01039); succinyl-CoA synthetase beta subunit: sucC (4535765_01038). Alternatively: Succinyl-CoA + Acetate <=> Acetyl-CoA + Succinate (R10343, EC 2.8.3.18). Catalysed by succinyl-CoA:acetate CoA-transferase: scpC (4535765_01877).
8. Succinate <=> Fumarate. Quinone + Succinate <=> Hydroquinone + Fumarate (R02164, EC 1.3.5.1). Catalysed by succinate dehydrogenase flavoprotein subunit: sdhA2 (4535765_03422); succinate dehydrogenase iron-sulfur subunit: sdhB (4535765_03423); succinate dehydrogenase cytochrome b subunit: sdhC (4535765_03420); succinate dehydrogenase membrane anchor subunit: sdhD2 (4535765_03421).
9. Fumarate <=> (S)-Malate. (S)-Malate <=> Fumarate + H2O (R01082, EC 4.2.1.2). Catalysed by fumarate hydratase, class I: fumB (4535765_01303); fumarate hydratase, class II: fumC (4535765_01183).
10. (S)-Malate => Oxaloacetate. (S)-Malate + Quinone <=> Oxaloacetate + Hydroquinone (R00361, EC 1.1.5.4). Catalysed by malate dehydrogenase (quinone): mqo_1 (4535765_01952), mqo_2 (4535765_02379).

## Methylcitrate cycle (module M00982, complete in this genome)
1. Oxaloacetate + Propanoyl-CoA <=> 2-Methylcitrate. 2-Methylcitrate + CoA <=> Propanoyl-CoA + Oxaloacetate + H2O (R00931, EC 2.3.3.5). Catalysed by 2-methylcitrate synthase: prpC.
2. 2-Methylcitrate => 2-Methyl-trans-aconitate. Reaction R11263. No gene is listed for this step.
3. 2-Methyl-trans-aconitate => (Z)-But-2-ene-1,2,3-tricarboxylate. Reaction R11264. No gene is listed for this step.
  Alternative to steps 2-3: 2-Methylcitrate => (Z)-But-2-ene-1,2,3-tricarboxylate. 2-Methylcitrate <=> (Z)-But-2-ene-1,2,3-tricarboxylate + H2O (R04424, EC 4.2.1.79). Catalysed by 2-methylcitrate dehydratase: prpD (4535765_03919).
4. (Z)-But-2-ene-1,2,3-tricarboxylate <=> (2S,3R)-3-Hydroxybutane-1,2,3-tricarboxylate. (2S,3R)-3-Hydroxybutane-1,2,3-tricarboxylate <=> (Z)-But-2-ene-1,2,3-tricarboxylate + H2O (R04425, EC 4.2.1.99). Catalysed by aconitate hydratase A / 2-methylisocitrate dehydratase: acnA3_1, acnA, acnA3_2.
5. (2S,3R)-3-Hydroxybutane-1,2,3-tricarboxylate <=> Succinate. (2S,3R)-3-Hydroxybutane-1,2,3-tricarboxylate <=> Pyruvate + Succinate (R00409, EC 4.1.3.30). Catalysed by isocitrate/methylisocitrate lyase: aceA (4535765_03766); methylisocitrate lyase: prpB (4535765_03918).
6. Succinate <=> Fumarate. Reaction R02164 (sdhA2, sdhB, sdhC, sdhD2), as in step 8 of module M00009.
7. Fumarate <=> (S)-Malate. Reaction R01082 (fumB, fumC), as in step 9 of module M00009.
8. (S)-Malate => Oxaloacetate. Reaction R00361 (mqo_1, mqo_2), as in step 10 of module M00009.

## Glycine cleavage system (module M00621, complete in this genome)
1. Glycine + Lipoylprotein <=> [Protein]-S8-aminomethyldihydrolipoyllysine + CO2 (R03425, EC 1.4.4.2). Catalysed by glycine cleavage system P protein (glycine dehydrogenase): gcvP (4535765_02729).
2. [Protein]-S8-aminomethyldihydrolipoyllysine + Tetrahydrofolate <=> Dihydrolipoylprotein + 5,10-Methylenetetrahydrofolate + Ammonia (R04125, EC 2.1.2.10). Catalysed by glycine cleavage system T protein (aminomethyltransferase): gcvT_2 (4535765_03024).
3. Dihydrolipoylprotein => Lipoylprotein. Dihydrolipoylprotein + NAD+ <=> Lipoylprotein + NADH + H+ (R03815, EC 1.8.1.4). Catalysed by dihydrolipoyl dehydrogenase: lpd.
4. From the substrate of step 2: Glycine + Tetrahydrofolate => Ammonia + 5,10-Methylenetetrahydrofolate. Glycine + Tetrahydrofolate + NAD+ <=> 5,10-Methylenetetrahydrofolate + Ammonia + CO2 + NADH + H+ (R01221, EC 1.4.1.27). Catalysed by glycine cleavage system P protein (glycine dehydrogenase): gcvP; dihydrolipoyl dehydrogenase: lpd; glycine cleavage system T protein (aminomethyltransferase): gcvT_2; glycine cleavage system H protein: gcvH (4535765_02734).

## Serine biosynthesis, glycerate-3P => serine (module M00020, complete in this genome)
1. 3-Phospho-D-glycerate => 3-Phosphonooxypyruvate. 3-Phospho-D-glycerate + NAD+ <=> 3-Phosphonooxypyruvate + NADH + H+ (R01513, EC 1.1.1.95). Catalysed by D-3-phosphoglycerate dehydrogenase / 2-oxoglutarate reductase: serA (4535765_03162).
2. 3-Phosphonooxypyruvate => O-Phospho-L-serine. O-Phospho-L-serine + 2-Oxoglutarate <=> 3-Phosphonooxypyruvate + L-Glutamate (R04173, EC 2.6.1.52). Catalysed by phosphoserine aminotransferase: serC (4535765_00931).
3. O-Phospho-L-serine => L-Serine. O-Phospho-L-serine + H2O <=> L-Serine + Orthophosphate (R00582, EC 3.1.3.3). Catalysed by phosphoserine phosphatase: serB_1 (4535765_03210).

## Propanoyl-CoA metabolism, propanoyl-CoA => succinyl-CoA (module M00741, complete in this genome)
1. Propanoyl-CoA => (S)-Methylmalonyl-CoA. ATP + Propanoyl-CoA + HCO3- <=> ADP + Orthophosphate + (S)-Methylmalonyl-CoA (R01859, EC 6.4.1.3). Catalysed by acetyl-CoA/propionyl-CoA/long-chain acyl-CoA carboxylase, biotin carboxylase, biotin carboxyl carrier protein: accA1_2 (4535765_03381); acetyl-CoA/propionyl-CoA carboxylase carboxyl transferase subunit: accD5_3 (4535765_03065); propionyl-CoA/long-chain acyl-CoA carboxylase carboxyl transferase subunit: accD5_4 (4535765_03374); acyl-CoA carboxylase epsilon subunit: 4535765_03375.
2. (S)-Methylmalonyl-CoA => (R)-Methylmalonyl-CoA. (R)-Methylmalonyl-CoA <=> (S)-Methylmalonyl-CoA (R02765, EC 5.1.99.1). Catalysed by methylmalonyl-CoA/ethylmalonyl-CoA epimerase: 4535765_01714.
3. (R)-Methylmalonyl-CoA <=> Succinyl-CoA (R00833, EC 5.4.99.2). Catalysed by methylmalonyl-CoA mutase: mutA (4535765_02307), mutB_1 (4535765_02308); methylmalonyl-CoA mutase, N-terminal domain: mutB_2 (4535765_04392); methylmalonyl-CoA mutase, C-terminal domain: scpA_2 (4535765_04391).

## Cysteine biosynthesis, serine => cysteine (module M00021, complete in this genome)
1. L-Serine => O-Acetyl-L-serine. L-Serine + Acetyl-CoA <=> O-Acetyl-L-serine + CoA (R00586, EC 2.3.1.30). Catalysed by serine O-acetyltransferase: cysE (4535765_04217).
2. O-Acetyl-L-serine + Hydrogen sulfide => L-Cysteine. O-Acetyl-L-serine + Hydrogen sulfide <=> L-Cysteine + Acetate (R00897, EC 2.5.1.47). Catalysed by cysteine synthase: cysK (4535765_03667), cysK_M (4535765_04218).

## Phosphate acetyltransferase-acetate kinase pathway, acetyl-CoA => acetate (module M00579, complete in this genome)
1. Acetyl-CoA <=> Acetyl phosphate. Acetyl-CoA + Orthophosphate <=> CoA + Acetyl phosphate (R00230, EC 2.3.1.8). Catalysed by phosphate acetyltransferase: pta (4535765_03875).
2. Acetyl phosphate <=> Acetate. ATP + Acetate <=> ADP + Acetyl phosphate (R00315, EC 2.7.2.1). Catalysed by acetate kinase: askA (4535765_03874).

## Reductive pentose phosphate cycle (Calvin cycle) (module M00165, partly present)
1. CO2 + D-Ribulose 1,5-bisphosphate => 3-Phospho-D-glycerate. Reaction R00024. No gene is listed for this step.
2. 3-Phospho-D-glycerate <=> 3-Phospho-D-glyceroyl phosphate. Reaction R01512 (pgk), as in step 7 of module M00001.
3. 3-Phospho-D-glyceroyl phosphate <=> D-Glyceraldehyde 3-phosphate. Reaction R01061 (gapA, gap), as in step 6 of module M00001.
4. D-Glyceraldehyde 3-phosphate <=> Glycerone phosphate. Reaction R01015 (tpi), as in step 5 of module M00001.
5. D-Glyceraldehyde 3-phosphate + Glycerone phosphate <=> D-Fructose 1,6-bisphosphate. Reaction R01068 (fba), as in step 4 of module M00001.
6. D-Fructose 1,6-bisphosphate => D-Fructose 6-phosphate. D-Fructose 1,6-bisphosphate + H2O <=> D-Fructose 6-phosphate + Orthophosphate (R00762, EC 3.1.3.11). Catalysed by fructose-1,6-bisphosphatase II: glpX (4535765_01184).
7. D-Fructose 6-phosphate + D-Glyceraldehyde 3-phosphate <=> D-Erythrose 4-phosphate + D-Xylulose 5-phosphate. Reaction R01067 (tkt, tktB, dxs_2), as in step 8 of module M00004.
8. D-Erythrose 4-phosphate + Glycerone phosphate => Sedoheptulose 1,7-bisphosphate. Sedoheptulose 1,7-bisphosphate <=> Glycerone phosphate + D-Erythrose 4-phosphate (R01829, EC 4.1.2.13). Catalysed by fructose-bisphosphate aldolase, class II: fba.
9. From the product of step 7: D-Erythrose 4-phosphate + D-Fructose 6-phosphate <=> Sedoheptulose 7-phosphate + D-Glyceraldehyde 3-phosphate. Reaction R08575 (tal), as in step 7 of module M00004.
10. From the product of step 8: Sedoheptulose 1,7-bisphosphate => Sedoheptulose 7-phosphate. Reaction R01845. No gene is listed for this step.
11. Sedoheptulose 7-phosphate + D-Glyceraldehyde 3-phosphate <=> D-Ribose 5-phosphate + D-Xylulose 5-phosphate. Reaction R01641 (tkt, tktB, dxs_2), as in step 6 of module M00004.
12. D-Ribose 5-phosphate <=> D-Ribulose 5-phosphate. Reaction R01056 (rpiB), as in step 5 of module M00004.
13. From the product of step 11: D-Xylulose 5-phosphate <=> D-Ribulose 5-phosphate. Reaction R01529 (rpe), as in step 4 of module M00004.
14. D-Ribulose 5-phosphate => D-Ribulose 1,5-bisphosphate. Reaction R01523. No gene is listed for this step.

## Reductive citrate cycle (Arnon-Buchanan cycle) (module M00173, partly present)
1. Acetyl-CoA <=> Pyruvate. 2 Reduced ferredoxin + Acetyl-CoA + CO2 + 2 H+ <=> 2 Oxidized ferredoxin + Pyruvate + CoA (R01196, EC 1.2.7.11). Catalysed by 2-oxoglutarate/2-oxoacid ferredoxin oxidoreductase subunit alpha: 4535765_04272; 2-oxoglutarate/2-oxoacid ferredoxin oxidoreductase subunit beta: 4535765_04271.
2. Pyruvate => Phosphoenolpyruvate. ATP + Pyruvate + H2O <=> AMP + Phosphoenolpyruvate + Orthophosphate (R00199, EC 2.7.9.2). Catalysed by pyruvate, water dikinase: ppsA_3 (4535765_02842).
3. Phosphoenolpyruvate => Oxaloacetate. Orthophosphate + Oxaloacetate <=> H2O + Phosphoenolpyruvate + CO2 (R00345, EC 4.1.1.31). Catalysed by phosphoenolpyruvate carboxylase: ppc (4535765_02212).
  Alternative to steps 2-3: Pyruvate => Oxaloacetate. ATP + Pyruvate + HCO3- <=> ADP + Orthophosphate + Oxaloacetate (R00344, EC 6.4.1.1). Catalysed by pyruvate carboxylase: pca (4535765_01886).
4. Oxaloacetate <=> (S)-Malate. Reaction R00342. No gene is listed for this step.
5. (S)-Malate <=> Fumarate. Reaction R01082 (fumB, fumC), as in step 9 of module M00009.
6. Fumarate <=> Succinate. Reaction R02164 (sdhA2, sdhB, sdhC, sdhD2), as in step 8 of module M00009.
7. Succinate <=> Succinyl-CoA. Reaction R00405 (sucD, sucC), as in step 7 of module M00009.
8. Succinyl-CoA <=> 2-Oxoglutarate. Reaction R01197 (4535765_04272, 4535765_04271), as in the alternative to steps 4-5 of module M00009.
9. 2-Oxoglutarate <=> Isocitrate. Reaction R00267 (icd_1, icd_2), as in step 3 of module M00009.
10. Isocitrate => cis-Aconitate. Reaction R01900 (acnA3_1, acnA, acnA3_2), as in step 2 of module M00009.
11. cis-Aconitate => Citrate. Reaction R01325 (acnA3_1, acnA, acnA3_2), as in step 2 of module M00009.
12. Citrate => (3S)-Citryl-CoA. Reaction R01322. No gene is listed for this step.
13. (3S)-Citryl-CoA => Oxaloacetate + Acetyl-CoA. Reaction R00354. No gene is listed for this step.

## Glyoxylate cycle (module M00012, partly present)
1. Acetyl-CoA + Oxaloacetate <=> Citrate. Reaction R00351 (citA, gltA, prpC), as in step 1 of module M00009.
2. Citrate => cis-Aconitate. Reaction R01325 (acnA3_1, acnA, acnA3_2), as in step 2 of module M00009.
3. cis-Aconitate => Isocitrate. Reaction R01900 (acnA3_1, acnA, acnA3_2), as in step 2 of module M00009.
4. Isocitrate => Glyoxylate. Isocitrate <=> Succinate + Glyoxylate (R00479, EC 4.1.3.1). Catalysed by isocitrate/methylisocitrate lyase: aceA.
5. Acetyl-CoA + Glyoxylate <=> (S)-Malate. (S)-Malate + CoA <=> Acetyl-CoA + H2O + Glyoxylate (R00472, EC 2.3.3.9). Catalysed by malate synthase: glcB (4535765_02726).
6. (S)-Malate <=> Oxaloacetate. Reaction R00342. No gene is listed for this step.

## Further reactions
  Acetyl-CoA => Malonyl-CoA. ATP + Acetyl-CoA + HCO3- <=> ADP + Orthophosphate + Malonyl-CoA (R00742, EC 6.4.1.2). Catalysed by acetyl-CoA carboxylase biotin carboxyl carrier protein: 4535765_03319; acetyl-CoA/propionyl-CoA/long-chain acyl-CoA carboxylase, biotin carboxylase, biotin carboxyl carrier protein: accA1_2; acetyl-CoA/propionyl-CoA carboxylase carboxyl transferase subunit: accD5_3.
  3-Hydroxypropionyl-CoA => Propenoyl-CoA. 3-Hydroxypropionyl-CoA <=> Propenoyl-CoA + H2O (R03045, EC 4.2.1.17). Catalysed by 3-hydroxyacyl-CoA dehydrogenase / enoyl-CoA hydratase / 3-hydroxybutyryl-CoA epimerase: fadJ (4535765_00409).
  2-Methylfumaryl-CoA <=> 3-Methylfumaryl-CoA (R09283, EC 5.4.1.3). Catalysed by 2-methylfumaryl-CoA isomerase: frc_13 (4535765_04732).
  Crotonoyl-CoA <=> (S)-3-Hydroxybutanoyl-CoA. (S)-3-Hydroxybutanoyl-CoA <=> Crotonoyl-CoA + H2O (R03026, EC 4.2.1.150, 4.2.1.17). Catalysed by short-chain-enoyl-CoA hydratase: echA8_1 (4535765_00323); 3-hydroxyacyl-CoA dehydrogenase / enoyl-CoA hydratase / 3-hydroxybutyryl-CoA epimerase: fadJ.
  (S)-3-Hydroxybutanoyl-CoA <=> Acetoacetyl-CoA. (S)-3-Hydroxybutanoyl-CoA + NAD+ <=> Acetoacetyl-CoA + NADH + H+ (R01975, EC 1.1.1.35). Catalysed by 3-hydroxyacyl-CoA dehydrogenase / enoyl-CoA hydratase / 3-hydroxybutyryl-CoA epimerase: fadJ.
  Acetoacetyl-CoA <=> Acetyl-CoA. 2 Acetyl-CoA <=> CoA + Acetoacetyl-CoA (R00238, EC 2.3.1.16, 2.3.1.9). Catalysed by acetyl-CoA C-acetyltransferase: fadA_2 (4535765_00408), pcaF (4535765_00606), thlA_1 (4535765_00618), fadA_3 (4535765_00646), 4535765_00655, 4535765_01102, thlA_2 (4535765_01620), 4535765_01715, fadA_4 (4535765_01826), 4535765_02282, fadI (4535765_04197), 4535765_04315, thlA_3 (4535765_04370), bktB (4535765_04608), catF (4535765_04725).
  (2S)-Ethylmalonyl-CoA <=> (2R)-Ethylmalonyl-CoA (R09979, EC 5.1.99.1). Catalysed by methylmalonyl-CoA/ethylmalonyl-CoA epimerase: 4535765_01714.
  Hydrogen peroxide => Oxygen. 2 Hydrogen peroxide <=> Oxygen + 2 H2O (R00009, EC 1.11.1.6). Catalysed by catalase: katA (4535765_00067), katE (4535765_00078), cat (4535765_00447).
  Glycine => L-Serine. 5,10-Methylenetetrahydrofolate + Glycine + H2O <=> Tetrahydrofolate + L-Serine (R00945, EC 2.1.2.1). Catalysed by glycine hydroxymethyltransferase: glyA (4535765_01172).
  (S)-Malate <=> Pyruvate. (S)-Malate + NAD+ <=> Pyruvate + CO2 + NADH + H+ (R00214, EC 1.1.1.38). Catalysed by malate dehydrogenase (oxaloacetate-decarboxylating): maeB (4535765_01376).
  5,10-Methylenetetrahydromethanopterin => 5-Methyl-5,6,7,8-tetrahydromethanopterin. 5,10-Methylenetetrahydromethanopterin + Reduced coenzyme F420 <=> 5-Methyl-5,6,7,8-tetrahydromethanopterin + Coenzyme F420 (R04464, EC 1.5.98.2). Catalysed by 5,10-methylenetetrahydromethanopterin reductase: 4535765_00819.
  Acetate => Acetyl-CoA. ATP + Acetate + CoA <=> AMP + Diphosphate + Acetyl-CoA (R00235, EC 6.2.1.1). Catalysed by acetyl-CoA synthetase: acs_1 (4535765_00471), acs_2 (4535765_01944).
  10-Formyltetrahydrofolate => 5,10-Methenyltetrahydrofolate. 5,10-Methenyltetrahydrofolate + H2O <=> 10-Formyltetrahydrofolate + H+ (R01655, EC 3.5.4.9). Catalysed by methylenetetrahydrofolate dehydrogenase (NADP+) / methenyltetrahydrofolate cyclohydrolase: folD (4535765_03436).
  5,10-Methenyltetrahydrofolate => 5,10-Methylenetetrahydrofolate. 5,10-Methylenetetrahydrofolate + NADP+ <=> 5,10-Methenyltetrahydrofolate + NADPH (R01220, EC 1.5.1.5). Catalysed by methylenetetrahydrofolate dehydrogenase (NADP+) / methenyltetrahydrofolate cyclohydrolase: folD.
  5,10-Methylenetetrahydrofolate => 5-Methyltetrahydrofolate. 5-Methyltetrahydrofolate + NAD+ <=> 5,10-Methylenetetrahydrofolate + NADH + H+ (R07168, EC 1.5.1.54). Catalysed by methylenetetrahydrofolate reductase (NADH): metF (4535765_02984).
  Propanoyl-CoA => Propenoyl-CoA. Propanoyl-CoA + Oxygen <=> Propenoyl-CoA + Hydrogen peroxide (R12356, EC 1.3.3.6). Catalysed by acyl-CoA oxidase: 4535765_03678.
  3-Oxopropanoate => Acetyl-CoA. 3-Oxopropanoate + CoA + NAD+ <=> Acetyl-CoA + CO2 + NADH + H+ (R00705, EC 1.2.1.18, 1.2.1.27). Catalysed by malonate-semialdehyde dehydrogenase (acetylating) / methylmalonate-semialdehyde dehydrogenase: mmsA (4535765_01660).
  3-Oxopropanoate => Acetyl-CoA. 3-Oxopropanoate + CoA + NADP+ <=> Acetyl-CoA + CO2 + NADPH + H+ (R00706, EC 1.2.1.18). Catalysed by malonate-semialdehyde dehydrogenase (acetylating) / methylmalonate-semialdehyde dehydrogenase: mmsA.
  D-Ribose 5-phosphate <=> 5-Phospho-alpha-D-ribose 1-diphosphate. ATP + D-Ribose 5-phosphate <=> AMP + 5-Phospho-alpha-D-ribose 1-diphosphate (R01049, EC 2.7.6.1). Catalysed by ribose-phosphate pyrophosphokinase: prs (4535765_01122).
  2-Oxoglutarate <=> L-Glutamate. L-Glutamate + NADP+ + H2O <=> 2-Oxoglutarate + Ammonia + NADPH + H+ (R00248, EC 1.4.1.3). Catalysed by glutamate dehydrogenase (NAD(P)+): dghA (4535765_01501).
  Pyruvate => Acetyl-CoA. Pyruvate + CoA + NAD+ <=> Acetyl-CoA + CO2 + NADH + H+ (R00209, EC 1.2.1.104). Catalysed by pyruvate dehydrogenase E1 component: aceE (4535765_03060); dihydrolipoyl dehydrogenase: lpd; pyruvate dehydrogenase E2 component (dihydrolipoyllysine-residue acetyltransferase): pdhC_2 (4535765_03026).
  Butanoyl-CoA => Crotonoyl-CoA. Butanoyl-CoA + FAD <=> FADH2 + Crotonoyl-CoA (R01175, EC 1.3.3.6). Catalysed by acyl-CoA oxidase: 4535765_03678.
  (S)-3-Hydroxybutanoyl-CoA <=> Acetoacetyl-CoA. (S)-3-Hydroxybutanoyl-CoA + NADP+ <=> Acetoacetyl-CoA + NADPH + H+ (R01976, EC 1.1.1.157). Catalysed by 3-hydroxybutyryl-CoA dehydrogenase: fadB2_1 (4535765_03765), fadB2_2 (4535765_04424).
  2-Oxoglutarate => Succinyl-CoA. 2-Oxoglutarate + CoA + NAD+ <=> Succinyl-CoA + CO2 + NADH + H+ (R08549, EC 1.2.1.105). Catalysed by dihydrolipoyl dehydrogenase: lpd; multifunctional 2-oxoglutarate metabolism enzyme: sucA.
  alpha-D-Glucose 6-phosphate <=> beta-D-Fructose 6-phosphate (R02740, EC 5.3.1.9). Catalysed by glucose-6-phosphate isomerase: pgi_1, pgi_2.
  L-Serine => Ammonia + Pyruvate. L-Serine <=> Pyruvate + Ammonia (R00220, EC 4.3.1.19). Catalysed by threonine dehydratase: psdht (4535765_02498), ilvA (4535765_02946).
  Formate => CO2. Formate + NAD+ <=> H+ + CO2 + NADH (R00519, EC 1.17.1.9). Catalysed by formate dehydrogenase major subunit: fdnG (4535765_01776), fdhA_1 (4535765_01777); formate dehydrogenase iron-sulfur subunit: fdoH (4535765_01775).
  D-Gluconic acid => 6-Phospho-D-gluconate. ATP + D-Gluconic acid <=> ADP + 6-Phospho-D-gluconate (R01737, EC 2.7.1.12). Catalysed by gluconokinase: gntK (4535765_04170).
  Formaldehyde => Formate. 2 Formaldehyde + H2O <=> Formate + Methanol (R00614, EC 1.2.98.1). Catalysed by formaldehyde dismutase / methanol dehydrogenase: thcE (4535765_03582).
  Formaldehyde => Formate. S-(Hydroxymethyl)glutathione + NAD+ <=> S-Formylglutathione + NADH + H+ (R06983, EC 1.1.1.284). Catalysed by S-(hydroxymethyl)glutathione dehydrogenase / alcohol dehydrogenase: frmA (4535765_03068).
  Formamide => Formate + Ammonia. Formamide + H2O <=> Formate + Ammonia (R00524, EC 3.5.1.49). Catalysed by formamidase: amdA (4535765_01213).
  Links beta-D-Glucose and D-Glucono-1,5-lactone. beta-D-Glucose + NAD+ <=> D-Glucono-1,5-lactone + NADH + H+ (R01520, EC 1.1.1.47). Catalysed by glucose 1-dehydrogenase: ycdF_3 (4535765_02289).
  Links beta-D-Glucose and D-Glucono-1,5-lactone. beta-D-Glucose + NADP+ <=> D-Glucono-1,5-lactone + NADPH + H+ (R01521, EC 1.1.1.47). Catalysed by glucose 1-dehydrogenase: ycdF_3.

## Modules complete in this genome
  Serine biosynthesis, glycerate-3P => serine (M00020)
  Cysteine biosynthesis, serine => cysteine (M00021)
  Citrate cycle, first carbon oxidation, oxaloacetate => 2-oxoglutarate (M00010)
  Citrate cycle, second carbon oxidation, 2-oxoglutarate => oxaloacetate (M00011)
  Glycolysis, core module involving three-carbon compounds (M00002)
  Pentose phosphate pathway (Pentose phosphate cycle) (M00004)
  PRPP biosynthesis, ribose-5P => PRPP (M00005)
  Pentose phosphate pathway, oxidative phase, glucose-6P => ribulose-5P (M00006)
  Glycolysis (Embden-Meyerhof pathway), glucose => pyruvate (M00001)
  Pentose phosphate pathway, non-oxidative phase, fructose-6P => ribose-5P (M00007)
  Citrate cycle (TCA cycle, Krebs cycle) (M00009)
  Propanoyl-CoA metabolism, propanoyl-CoA => succinyl-CoA (M00741)
  Glycine cleavage system (M00621)
  Phosphate acetyltransferase-acetate kinase pathway, acetyl-CoA => acetate (M00579)
  Pyruvate oxidation, pyruvate => acetyl-CoA (M00307)
  Methylcitrate cycle (M00982)
